GCA_040096145.1 (dienerlab/2026_strain_course): heterolactic fermentation
Organism: an organism or community that the file does not name
84 reactions and 30 genes.

1. ATP:D-glucose 6-phosphotransferase, EC 2.7.1.1, 2.7.1.2
   D-Glucose + ATP → H+ + ADP + D-glucose-6-phosphate  (cytosol)
   Genes: JBBMFH010000025_1_5

2. D-glucose-6-phosphate aldose-ketose-isomerase, EC 5.3.1.9
   D-glucose-6-phosphate ⇌ D-fructose-6-phosphate  (cytosol)
   Genes: JBBMFH010000030_1_41 or JBBMFH010000034_1_3

3. beta-D-Glucose 6-phosphate ketol-isomerase, EC 5.3.1.9
   beta-D-Glucose 6-phosphate ⇌ D-fructose-6-phosphate  (cytosol)
   Genes: JBBMFH010000030_1_41 or JBBMFH010000034_1_3

4. D-glucose-6-phosphate:NADP+ 1-oxidoreductase, EC 1.1.1.49
   NADP + D-glucose-6-phosphate ⇌ H+ + NADPH + 6-phospho-D-glucono-1-5-lactone  (cytosol)
   Genes: JBBMFH010000013_1_66

5. 6-Phospho-D-glucono-1,5-lactone lactonohydrolase, EC 3.1.1.31
   H2O + 6-phospho-D-glucono-1-5-lactone → H+ + 6-Phospho-D-gluconate  (cytosol)
   Genes: JBBMFH010000005_1_154

6. beta-D-Glucose-6-phosphate:NADP+ 1-oxoreductase, EC 1.1.1.49
   NADP + beta-D-Glucose 6-phosphate ⇌ H+ + NADPH + 6-phospho-D-glucono-1-5-lactone  (cytosol)
   Genes: JBBMFH010000013_1_66

7. D-glucose-6-phosphate:NADP+ 1-oxidoreductase, EC 1.1.1.49
   NADP + 6-O-phosphonato-alpha-D-glucopyranose ⇌ H+ + NADPH + 6-phospho-D-glucono-1-5-lactone  (cytosol)
   Genes: JBBMFH010000013_1_66

8. alpha-D-Glucose 6-phosphate ketol-isomerase, EC 5.3.1.9
   D-glucose-6-phosphate ⇌ beta-D-Glucose 6-phosphate  (cytosol)
   Genes: JBBMFH010000030_1_41 or JBBMFH010000034_1_3

9. 2-phospho-D-glycerate hydro-lyase (phosphoenolpyruvate-forming), EC 4.2.1.11
   2-Phospho-D-glycerate ⇌ H2O + Phosphoenolpyruvate  (cytosol)
   Genes: JBBMFH010000003_1_62

10. ATP:pyruvate 2-O-phosphotransferase, EC 2.7.1.40
   H+ + ADP + Phosphoenolpyruvate → Pyruvate + ATP  (cytosol)
   Genes: JBBMFH010000004_1_123 or JBBMFH010000013_1_68

11. (R)-Lactate:NAD+ oxidoreductase, EC 1.1.1.28
   NAD + D-Lactate ⇌ H+ + Pyruvate + NADH  (cytosol)
   Genes: JBBMFH010000035_1_34

12. GTP:pyruvate 2-O-phosphotransferase, EC 2.7.1.40
   H+ + Phosphoenolpyruvate + GDP → Pyruvate + GTP  (cytosol)
   Genes: JBBMFH010000004_1_123 or JBBMFH010000013_1_68

13. CTP:pyruvate 2-O-phosphotransferase, EC 2.7.1.40
   H+ + Phosphoenolpyruvate + CDP → Pyruvate + CTP  (cytosol)
   Genes: JBBMFH010000004_1_123 or JBBMFH010000013_1_68

14. UTP:pyruvate 2-O-phosphotransferase, EC 2.7.1.40
   H+ + UDP + Phosphoenolpyruvate → Pyruvate + UTP  (cytosol)
   Genes: JBBMFH010000004_1_123 or JBBMFH010000013_1_68

15. ITP:pyruvate 2-O-phosphotransferase, EC 2.7.1.40
   H+ + Phosphoenolpyruvate + IDP → Pyruvate + ITP  (cytosol)
   Genes: JBBMFH010000004_1_123 or JBBMFH010000013_1_68

16. ITP:D-glucose 6-phosphotransferase, EC 2.7.1.1, 2.7.1.2
   D-Glucose + ITP → H+ + D-glucose-6-phosphate + IDP  (cytosol)
   Genes: JBBMFH010000025_1_5

17. ITP:D-fructose 6-phosphotransferase, EC 2.7.1.1, 2.7.1.2
   D-Fructose + ITP → H+ + IDP + D-fructose-6-phosphate  (cytosol)
   Genes: JBBMFH010000025_1_5

18. ITP:D-mannose 6-phosphotransferase, EC 2.7.1.1, 2.7.1.2
   ITP + D-Mannose → H+ + IDP + D-mannose-6-phosphate  (cytosol)
   Genes: JBBMFH010000025_1_5

19. ITP:D-glucosamine 6-phosphotransferase, EC 2.7.1.1, 2.7.1.2
   ITP + GLUM → H+ + IDP + D-Glucosamine phosphate  (cytosol)
   Genes: JBBMFH010000025_1_5

20. ITP:D-hexose 6-phosphotransferase, EC 2.7.1.1, 2.7.1.2
   ITP + D-Hexose → IDP + D-Hexose 6-phosphate  (cytosol)
   Genes: JBBMFH010000025_1_5

21. ITP:D-hexose 6-phosphotransferase, EC 2.7.1.1, 2.7.1.2
   ITP + Sorbitol → H+ + IDP + Sorbitol 6-phosphate  (cytosol)
   Genes: JBBMFH010000025_1_5

22. ITP:D-glucose 6-phosphotransferase, EC 2.7.1.1, 2.7.1.2
   ITP + ALPHA-D-GLUCOSE → H+ + IDP + 6-O-phosphonato-alpha-D-glucopyranose  (cytosol)
   Genes: JBBMFH010000025_1_5

23. alpha-D-Glucose 6-phosphate ketol-isomerase, EC 5.3.1.9
   6-O-phosphonato-alpha-D-glucopyranose ⇌ 6-O-phosphonato-beta-D-fructofuranose  (cytosol)
   Genes: JBBMFH010000030_1_41 or JBBMFH010000034_1_3

24. ITP:D-glucose 6-phosphotransferase, EC 2.7.1.1, 2.7.1.2
   beta-D-Glucose + ITP → H+ + IDP + beta-D-Glucose 6-phosphate  (cytosol)
   Genes: JBBMFH010000025_1_5

25. ITP:D-fructose 6-phosphotransferase, EC 2.7.1.1, 2.7.1.2
   D-Fructose + ITP → H+ + IDP + 6-O-phosphonato-beta-D-fructofuranose  (cytosol)
   Genes: JBBMFH010000025_1_5

26. ITP:D-mannose 6-phosphotransferase, EC 2.7.1.1, 2.7.1.2
   ITP + ALPHA-D-MANNOSE → H+ + IDP + D-mannose-6-phosphate  (cytosol)
   Genes: JBBMFH010000025_1_5

27. ITP:D-mannose 6-phosphotransferase, EC 2.7.1.1, 2.7.1.2
   ITP + beta-D-Mannose → H+ + IDP + D-mannose-6-phosphate  (cytosol)
   Genes: JBBMFH010000025_1_5

28. ITP:D-glucosamine 6-phosphotransferase, EC 2.7.1.1, 2.7.1.2
   ITP + beta-D-Glucosamine → H+ + IDP + D-Glucosamine phosphate  (cytosol)
   Genes: JBBMFH010000025_1_5

29. dATP:pyruvate 2-O-phosphotransferase, EC 2.7.1.40
   H+ + Phosphoenolpyruvate + dADP → Pyruvate + dATP  (cytosol)
   Genes: JBBMFH010000004_1_123 or JBBMFH010000013_1_68

30. dATP:D-glucose 6-phosphotransferase, EC 2.7.1.1, 2.7.1.2
   D-Glucose + dATP → H+ + D-glucose-6-phosphate + dADP  (cytosol)
   Genes: JBBMFH010000025_1_5

31. dATP:D-fructose 6-phosphotransferase, EC 2.7.1.1, 2.7.1.2
   D-Fructose + dATP → H+ + D-fructose-6-phosphate + dADP  (cytosol)
   Genes: JBBMFH010000025_1_5

32. dATP:D-mannose 6-phosphotransferase, EC 2.7.1.1, 2.7.1.2
   dATP + D-Mannose → H+ + D-mannose-6-phosphate + dADP  (cytosol)
   Genes: JBBMFH010000025_1_5

33. dATP:D-glucosamine 6-phosphotransferase, EC 2.7.1.1, 2.7.1.2
   dATP + GLUM → H+ + D-Glucosamine phosphate + dADP  (cytosol)
   Genes: JBBMFH010000025_1_5

34. dATP:D-hexose 6-phosphotransferase, EC 2.7.1.1, 2.7.1.2
   dATP + D-Hexose → dADP + D-Hexose 6-phosphate  (cytosol)
   Genes: JBBMFH010000025_1_5

35. dATP:D-hexose 6-phosphotransferase, EC 2.7.1.1, 2.7.1.2
   dATP + Sorbitol → H+ + dADP + Sorbitol 6-phosphate  (cytosol)
   Genes: JBBMFH010000025_1_5

36. dATP:D-glucose 6-phosphotransferase, EC 2.7.1.1, 2.7.1.2
   dATP + ALPHA-D-GLUCOSE → H+ + dADP + 6-O-phosphonato-alpha-D-glucopyranose  (cytosol)
   Genes: JBBMFH010000025_1_5

37. dATP:D-glucose 6-phosphotransferase, EC 2.7.1.1, 2.7.1.2
   beta-D-Glucose + dATP → H+ + dADP + beta-D-Glucose 6-phosphate  (cytosol)
   Genes: JBBMFH010000025_1_5

38. dATP:D-fructose 6-phosphotransferase, EC 2.7.1.1, 2.7.1.2
   D-Fructose + dATP → H+ + dADP + 6-O-phosphonato-beta-D-fructofuranose  (cytosol)
   Genes: JBBMFH010000025_1_5

39. dATP:D-mannose 6-phosphotransferase, EC 2.7.1.1, 2.7.1.2
   dATP + ALPHA-D-MANNOSE → H+ + D-mannose-6-phosphate + dADP  (cytosol)
   Genes: JBBMFH010000025_1_5

40. dATP:D-mannose 6-phosphotransferase, EC 2.7.1.1, 2.7.1.2
   dATP + beta-D-Mannose → H+ + D-mannose-6-phosphate + dADP  (cytosol)
   Genes: JBBMFH010000025_1_5

41. dATP:D-glucosamine 6-phosphotransferase, EC 2.7.1.1, 2.7.1.2
   dATP + beta-D-Glucosamine → H+ + D-Glucosamine phosphate + dADP  (cytosol)
   Genes: JBBMFH010000025_1_5

42. dGTP:pyruvate 2-O-phosphotransferase, EC 2.7.1.40
   H+ + Phosphoenolpyruvate + dGDP → Pyruvate + dGTP  (cytosol)
   Genes: JBBMFH010000004_1_123 or JBBMFH010000013_1_68

43. NTP:pyruvate O2-phosphotransferase, EC 2.7.1.40
   H+ + Phosphoenolpyruvate + NDP → Pyruvate + NTP  (cytosol)
   Genes: JBBMFH010000004_1_123 or JBBMFH010000013_1_68

44. Ethanol:NAD+ oxidoreductase, EC 1.1.1.1
   NAD + Ethanol ⇌ H+ + NADH + Acetaldehyde  (cytosol)
   Genes: JBBMFH010000005_1_43 or JBBMFH010000012_1_48 or JBBMFH010000019_1_57 or JBBMFH010000020_1_18 or JBBMFH010000021_1_49 or JBBMFH010000036_1_31 or JBBMFH010000064_1_4

45. acetaldehyde:NAD+ oxidoreductase (CoA-acetylating), EC 1.2.1.10
   NAD + CoA + Acetaldehyde ⇌ H+ + NADH + Acetyl-CoA  (cytosol)
   Genes: JBBMFH010000021_1_49

46. acetyl-CoA:phosphate acetyltransferase, EC 2.3.1.8
   Phosphate + Acetyl-CoA ⇌ CoA + Acetylphosphate  (cytosol)
   Genes: JBBMFH010000001_1_336

47. ATP:D-fructose 6-phosphotransferase, EC 2.7.1.1, 2.7.1.2
   ATP + D-Fructose → H+ + ADP + D-fructose-6-phosphate  (cytosol)
   Genes: JBBMFH010000020_1_39 or JBBMFH010000025_1_5

48. Glycerol:NAD+ oxidoreductase, EC 1.1.1.1
   NAD + Glycerol ⇌ H+ + NADH + D-Glyceraldehyde  (cytosol)
   Genes: JBBMFH010000005_1_43 or JBBMFH010000009_1_109 or JBBMFH010000012_1_48 or JBBMFH010000016_1_15 or JBBMFH010000016_1_4 or JBBMFH010000019_1_57 or JBBMFH010000020_1_18 or JBBMFH010000021_1_49 or JBBMFH010000022_1_122 or JBBMFH010000025_1_8 or JBBMFH010000036_1_31 or JBBMFH010000064_1_4

49. butanal:NAD+ oxidoreductase (CoA-acylating), EC 1.2.1.10
   NAD + CoA + Butanal ⇌ H+ + NADH + Butyryl-CoA  (cytosol)
   Genes: JBBMFH010000021_1_49

50. ATP:D-mannose 6-phosphotransferase, EC 2.7.1.1, 2.7.1.2
   ATP + D-Mannose → H+ + ADP + D-mannose-6-phosphate  (cytosol)
   Genes: JBBMFH010000025_1_5

51. 2-Phospho-D-glycerate 2,3-phosphomutase, EC 5.4.2.12
   2-Phospho-D-glycerate ⇌ 3-Phosphoglycerate  (cytosol)
   Genes: JBBMFH010000005_1_142 or JBBMFH010000018_1_82

52. ATP:3-phospho-D-glycerate 1-phosphotransferase, EC 2.7.2.3
   ATP + 3-Phosphoglycerate ⇌ ADP + 1,3-Bisphospho-D-glycerate  (cytosol)
   Genes: JBBMFH010000016_1_95

53. D-Glyceraldehyde-3-phosphate:NAD+ oxidoreductase(phosphorylating), EC 1.2.1.12
   Phosphate + NAD + Glyceraldehyde3-phosphate ⇌ H+ + NADH + 1,3-Bisphospho-D-glycerate  (cytosol)
   Genes: JBBMFH010000004_1_227 or JBBMFH010000016_1_94 or JBBMFH010000033_1_2

54. 3-phospho-D-glycerate 1,2-phosphomutase, EC 5.4.2.11
   H+ + 1,3-Bisphospho-D-glycerate → DPG  (cytosol)
   Genes: JBBMFH010000005_1_142

55. 2,3-bisphospho-D-glycerate 2-phosphohydrolase, EC 5.4.2.11
   H2O + DPG → Phosphate + 2 H+ + 3-Phosphoglycerate  (cytosol)
   Genes: JBBMFH010000005_1_142

56. D-Ribulose-5-phosphate 3-epimerase, EC 5.1.3.1
   D-Ribulose5-phosphate ⇌ D-Xylulose5-phosphate  (cytosol)
   Genes: JBBMFH010000031_1_16

57. D-Xylulose 5-phosphate D-glyceraldehyde-3-phosphate-lyase (adding phosphate; acetyl-phosphate-forming), EC 4.1.2.9
   Phosphate + D-Xylulose5-phosphate → H2O + Acetylphosphate + Glyceraldehyde3-phosphate  (cytosol)

58. ATP:beta-D-glucose 6-phosphotransferase, EC 2.7.1.1, 2.7.1.2
   beta-D-Glucose + ATP → H+ + ADP + beta-D-Glucose 6-phosphate  (cytosol)
   Genes: JBBMFH010000025_1_5

59. ATP:D-glucosamine 6-phosphotransferase, EC 2.7.1.1, 2.7.1.2
   ATP + GLUM → H+ + ADP + D-Glucosamine phosphate  (cytosol)
   Genes: JBBMFH010000025_1_5

60. Retinol:NAD+ oxidoreductase, EC 1.1.1.1
   NAD + Retinol ⇌ H+ + NADH + Retinal  (cytosol)
   Genes: JBBMFH010000005_1_43 or JBBMFH010000012_1_48 or JBBMFH010000019_1_57 or JBBMFH010000020_1_18 or JBBMFH010000021_1_49 or JBBMFH010000036_1_31 or JBBMFH010000064_1_4

61. (R)-Mevalonate:NAD+ oxidoreductase, EC 1.1.1.1
   NADH + Mevaldate → NAD + Mevalonic acid  (cytosol)
   Genes: JBBMFH010000005_1_43 or JBBMFH010000012_1_48 or JBBMFH010000019_1_57 or JBBMFH010000020_1_18 or JBBMFH010000021_1_49 or JBBMFH010000036_1_31 or JBBMFH010000064_1_4

62. Propane-1,3-diol:NAD+ 1-oxidoreductase, EC 1.1.1.1
   H+ + NADH + Propanal ⇌ NAD + Optal  (cytosol)
   Genes: JBBMFH010000005_1_43 or JBBMFH010000012_1_48 or JBBMFH010000019_1_57 or JBBMFH010000020_1_18 or JBBMFH010000021_1_49 or JBBMFH010000036_1_31 or JBBMFH010000064_1_4

63. Phenylethylalcohol:NAD+ oxidoreductase, EC 1.1.1.1
   NAD + 2-phenylethanol ⇌ H+ + NADH + alpha-Tolualdehyde  (cytosol)
   Genes: JBBMFH010000005_1_43 or JBBMFH010000012_1_48 or JBBMFH010000019_1_57 or JBBMFH010000020_1_18 or JBBMFH010000021_1_49 or JBBMFH010000036_1_31 or JBBMFH010000064_1_4

64. ATP:D-hexose 6-phosphotransferase, EC 2.7.1.1, 2.7.1.2
   ATP + D-Hexose → ADP + D-Hexose 6-phosphate  (cytosol)
   Genes: JBBMFH010000025_1_5

65. ATP:D-hexose 6-phosphotransferase, EC 2.7.1.1, 2.7.1.2
   ATP + Sorbitol → H+ + ADP + Sorbitol 6-phosphate  (cytosol)
   Genes: JBBMFH010000025_1_5

66. 3-Phospho-D-erythronate hydro-lyase, EC 4.2.1.11
   3-Phospho-D-erythronate ⇌ H2O + Phosphoenol-4-deoxy-3-tetrulosonate  (cytosol)
   Genes: JBBMFH010000003_1_62

67. 4-Hydroxyphenylethanol:NAD+ oxidoreductase, EC 1.1.1.1
   NAD + Tyrosol ⇌ H+ + NADH + 4-Hydroxyphenylacetaldehyde  (cytosol)
   Genes: JBBMFH010000005_1_43 or JBBMFH010000012_1_48 or JBBMFH010000019_1_57 or JBBMFH010000020_1_18 or JBBMFH010000021_1_49 or JBBMFH010000036_1_31 or JBBMFH010000064_1_4

68. rxn03282, EC 1.1.1.1
   NAD + 5beta-Cholestane-3alpha,7alpha,26-triol ⇌ H+ + NADH + 3alpha,7alpha-Dihydroxy-5beta-cholestan-26-al  (cytosol)
   Genes: JBBMFH010000005_1_43 or JBBMFH010000012_1_48 or JBBMFH010000019_1_57 or JBBMFH010000020_1_18 or JBBMFH010000021_1_49 or JBBMFH010000036_1_31 or JBBMFH010000064_1_4

69. 3,4-Dihydroxyphenylethyleneglycol:NAD+ oxidoreductase, EC 1.1.1.1
   NAD + 3,4-Dihydroxyphenylethyleneglycol ⇌ H+ + NADH + 3,4-Dihydroxymandelaldehyde  (cytosol)
   Genes: JBBMFH010000005_1_43 or JBBMFH010000012_1_48 or JBBMFH010000019_1_57 or JBBMFH010000020_1_18 or JBBMFH010000021_1_49 or JBBMFH010000036_1_31 or JBBMFH010000064_1_4

70. 3-Methylbutanol:NAD(P) oxidoreductase, EC 1.1.1.1
   NAD + Isoamyl alcohol ⇌ H+ + NADH + 3-Methylbutanal  (cytosol)
   Genes: JBBMFH010000005_1_43 or JBBMFH010000012_1_48 or JBBMFH010000019_1_57 or JBBMFH010000020_1_18 or JBBMFH010000021_1_49 or JBBMFH010000036_1_31 or JBBMFH010000064_1_4

71. 1-hydroxymethylnaphthalene:NAD+ oxidoreductase, EC 1.1.1.1
   NAD + 1-Naphthalenemethanol ⇌ H+ + NADH + 1-Naphthaldehyde  (cytosol)
   Genes: JBBMFH010000005_1_43 or JBBMFH010000012_1_48 or JBBMFH010000019_1_57 or JBBMFH010000020_1_18 or JBBMFH010000021_1_49 or JBBMFH010000036_1_31 or JBBMFH010000064_1_4

72. (2-naphthyl)methanol:NAD+ oxidoreductase, EC 1.1.1.1
   NAD + (2-Naphthyl)methanol ⇌ H+ + NADH + 2-Naphthaldehyde  (cytosol)
   Genes: JBBMFH010000005_1_43 or JBBMFH010000012_1_48 or JBBMFH010000019_1_57 or JBBMFH010000020_1_18 or JBBMFH010000021_1_49 or JBBMFH010000036_1_31 or JBBMFH010000064_1_4

73. Trichloroethanol:NAD+ oxidoreductase, EC 1.1.1.1
   H+ + NADH + Chloral hydrate → H2O + NAD + Trichloroethanol  (cytosol)
   Genes: JBBMFH010000005_1_43 or JBBMFH010000012_1_48 or JBBMFH010000019_1_57 or JBBMFH010000020_1_18 or JBBMFH010000021_1_49 or JBBMFH010000036_1_31 or JBBMFH010000064_1_4

74. alcophosphamide:NAD+ oxidoreductase, EC 1.1.1.1
   H+ + NADH + Aldophosphamide ⇌ NAD + Alcophosphamide  (cytosol)
   Genes: JBBMFH010000005_1_43 or JBBMFH010000012_1_48 or JBBMFH010000019_1_57 or JBBMFH010000020_1_18 or JBBMFH010000021_1_49 or JBBMFH010000036_1_31 or JBBMFH010000064_1_4

75. 2-phenyl-1,3-propanediol monocarbamate:NAD+ oxidoreductase, EC 1.1.1.1
   NAD + 2-Phenyl-1,3-propanediol monocarbamate ⇌ H+ + NADH + 3-Carbamoyl-2-phenylpropionaldehyde  (cytosol)
   Genes: JBBMFH010000005_1_43 or JBBMFH010000012_1_48 or JBBMFH010000019_1_57 or JBBMFH010000020_1_18 or JBBMFH010000021_1_49 or JBBMFH010000036_1_31 or JBBMFH010000064_1_4

76. 4-hydroxy-5-phenyltetrahydro-1,3-oxazin-2-one:NAD+ oxidoreductase, EC 1.1.1.1
   NAD + 4-Hydroxy-5-phenyltetrahydro-1,3-oxazin-2-one ⇌ H+ + NADH + 5-Phenyl-1,3-oxazinane-2,4-dione  (cytosol)
   Genes: JBBMFH010000005_1_43 or JBBMFH010000012_1_48 or JBBMFH010000019_1_57 or JBBMFH010000020_1_18 or JBBMFH010000021_1_49 or JBBMFH010000036_1_31 or JBBMFH010000064_1_4

77. trans-3-Chloro-2-propene-1-ol:NAD+ oxidoreductase, EC 1.1.1.1
   NAD + trans-3-Chloro-2-propene-1-ol ⇌ H+ + NADH + 3-Chloroallyl aldehyde  (cytosol)
   Genes: JBBMFH010000005_1_43 or JBBMFH010000012_1_48 or JBBMFH010000019_1_57 or JBBMFH010000020_1_18 or JBBMFH010000021_1_49 or JBBMFH010000036_1_31 or JBBMFH010000064_1_4

78. cis-3-Chloro-2-propene-1-ol:NAD+ oxidoreductase, EC 1.1.1.1
   NAD + cis-3-Chloro-2-propene-1-ol ⇌ H+ + NADH + cis-3-Chloroallyl aldehyde  (cytosol)
   Genes: JBBMFH010000005_1_43 or JBBMFH010000012_1_48 or JBBMFH010000019_1_57 or JBBMFH010000020_1_18 or JBBMFH010000021_1_49 or JBBMFH010000036_1_31 or JBBMFH010000064_1_4

79. ATP:D-fructose 6-phosphotransferase, EC 2.7.1.1, 2.7.1.2
   ATP + D-Fructose → H+ + ADP + 6-O-phosphonato-beta-D-fructofuranose  (cytosol)
   Genes: JBBMFH010000020_1_39 or JBBMFH010000025_1_5

80. ATP:D-mannose 6-phosphotransferase, EC 2.7.1.1, 2.7.1.2
   ATP + ALPHA-D-MANNOSE → H+ + ADP + D-mannose-6-phosphate  (cytosol)
   Genes: JBBMFH010000025_1_5

81. ATP:D-mannose 6-phosphotransferase, EC 2.7.1.1, 2.7.1.2
   ATP + beta-D-Mannose → H+ + ADP + D-mannose-6-phosphate  (cytosol)
   Genes: JBBMFH010000025_1_5

82. ATP:alpha-D-glucose 6-phosphotransferase, EC 2.7.1.1, 2.7.1.2
   ATP + ALPHA-D-GLUCOSE → H+ + ADP + 6-O-phosphonato-alpha-D-glucopyranose  (cytosol)
   Genes: JBBMFH010000025_1_5

83. ATP:D-glucosamine 6-phosphotransferase, EC 2.7.1.1, 2.7.1.2
   ATP + beta-D-Glucosamine → H+ + ADP + D-Glucosamine phosphate  (cytosol)
   Genes: JBBMFH010000025_1_5

84. ATP:D-fructose 6-phosphotransferase, EC 2.7.1.1, 2.7.1.2
   ATP + FRUCTOSE → H+ + ADP + 6-O-phosphonato-beta-D-fructofuranose  (cytosol)
   Genes: JBBMFH010000020_1_39 or JBBMFH010000025_1_5